Amino sugar and nucleotide sugar metabolism in Bifidobacterium ruminantium
Subsystem of 78346.15 (emmamglass/ProbioticsAndWomensHealth), a genome-scale metabolic model of Bifidobacterium ruminantium. It holds 7 reactions and 6 genes.
The model file names no subsystems; reactions are grouped by the subsystem or pathway that their identifiers have in BiGG, VMH, KEGG or MetaCyc, so a group may be only a fragment of its pathway.
Gene identifiers with a prefix, such as bad:BAD_1294, appear to be sequence matches in KEGG and can belong to other species.

1. Phosphoglucosamine Mutase (rxn32450_c), EC 5.4.2.10
   D-Glucosamine phosphate ⇌ D-Glucosamine1-phosphate  (cytosol)
   Genes: bad:BAD_1294

2. Glucosamine-1-Phosphate N-Acetyltransferase (rxn30020_c), EC 2.3.1.157
   Acetyl-CoA + D-Glucosamine1-phosphate → CoA + H+ + N-Acetyl-D-glucosamine1-phosphate  (cytosol)
   Genes: bde:BDP_1231

3. Udp-N-Acetylglucosamine Diphosphorylase (rxn30068_c), EC 2.7.7.23
   UTP + N-Acetyl-D-glucosamine1-phosphate ⇌ PPi + UDP-N-acetylglucosamine  (cytosol)
   Genes: bde:BDP_1231

4. Phosphoenolpyruvate:Udp-N-Acetyl-D-Glucosamine 1-Carboxyvinyl-Transferase (rxn00461_c), EC 2.5.1.7
   Phosphoenolpyruvate + UDP-N-acetylglucosamine → UDP-N-acetylglucosamine enolpyruvate + Phosphate  (cytosol)
   Genes: bad:BAD_0183

5. UDP-N-acetylmuramate:NADP+ oxidoreductase (rxn02285_c), EC 1.1.1.158, 1.3.1.98
   NADP + UDP-MurNAc ⇌ NADPH + H+ + UDP-N-acetylglucosamine enolpyruvate  (cytosol)
   Genes: badl:BADO_0304

6. UDP-N-acetylmuramate:NADP+ oxidoreductase (rxn02284_c), EC 1.1.1.158, 1.3.1.98
   UDP-MurNAc + NAD ⇌ NADH + H+ + UDP-N-acetylglucosamine enolpyruvate  (cytosol)
   Genes: badl:BADO_0304

7. chitobiose N-acetylglucosaminohydrolase (rxn15005_c), EC 3.2.1.52
   Chitobiose + H2O ⇌ 2 N-Acetyl-beta-D-glucosamine  (cytosol)
   Genes: abra:BN85314460 or badl:BADO_0684